Glyoxylate and dicarboxylate metabolism - Exiguobacterium sp. Helios
KEGG pathway exh00630
Organism: Exiguobacterium sp. Helios (Prokaryotes > Bacteria > Bacilli > Exiguobacterium)
The steps and any description are KEGG's general ones. This genome's genes are matched to them by orthology.
Only part of this genome's gene assignments is listed here.
Class: Metabolism > Carbohydrate metabolism

Glyoxylate cycle (module M00012, partly present):
(1) Acetyl-CoA + Oxaloacetate <=> Citrate. Citrate + CoA <=> Acetyl-CoA + H2O + Oxaloacetate (R00351, EC 2.3.3.5). Catalysed by 2-methylcitrate synthase: citZ (HNY42_12815).
(2) Citrate <=> cis-Aconitate. Citrate <=> cis-Aconitate + H2O (R01325, EC 4.2.1.3). Catalysed by aconitate hydratase A / 2-methylisocitrate dehydratase: acnA (HNY42_07285).
(3) cis-Aconitate <=> Isocitrate. Isocitrate <=> cis-Aconitate + H2O (R01900, EC 4.2.1.3). Catalysed by aconitate hydratase A / 2-methylisocitrate dehydratase: acnA.
(4) Isocitrate => Glyoxylate. Reaction R00479.
(5) Acetyl-CoA + Glyoxylate => (S)-Malate. Reaction R00472 or R00473 then R10612.
(6) (S)-Malate <=> Oxaloacetate. (S)-Malate + NAD+ <=> Oxaloacetate + NADH + H+ (R00342, EC 1.1.1.37). Catalysed by malate dehydrogenase: mdh (HNY42_12805).

Further reactions:
  Glycine => Ammonia. Glycine + Tetrahydrofolate + NAD+ <=> 5,10-Methylenetetrahydrofolate + Ammonia + CO2 + NADH + H+ (R01221, EC 1.4.1.27). Catalysed by glycine cleavage system P protein (glycine dehydrogenase) subunit 1: gcvPA (HNY42_06020); dihydrolipoyl dehydrogenase: HNY42_03415; glycine cleavage system T protein (aminomethyltransferase): gcvT (HNY42_06015); glycine cleavage system H protein: gcvH (HNY42_13490).
  L-Glutamate => L-Glutamine. ATP + L-Glutamate + Ammonia <=> ADP + Orthophosphate + L-Glutamine (R00253, EC 6.3.1.2). Catalysed by glutamine synthetase: glnA (HNY42_06975).
  Acetate => Acetyl-CoA. ATP + Acetate + CoA <=> AMP + Diphosphate + Acetyl-CoA (R00235, EC 6.2.1.1). Catalysed by acetyl-CoA synthetase: acsA (HNY42_12950).
  N-Formylderivatives => Formate. L-Formylkynurenine + H2O <=> Formate + L-Kynurenine (R01959, EC 3.5.1.9). Catalysed by arylformamidase: kynB (HNY42_02390).
